A KEGG organism pathway
Organism: Ferroglobus placidus (Prokaryotes > Archaea > Methanobacteriota > Ferroglobus)
The steps and any description are KEGG's general ones. This genome's genes are matched to them by orthology.

[Reaction sequence 1]
Step 1: L-Glutamine => Carbamoyl phosphate. 2 ATP + L-Glutamine + HCO3- + H2O <=> 2 ADP + Orthophosphate + L-Glutamate + Carbamoyl phosphate (R00575, EC 6.3.5.5). Catalysed by carbamoyl-phosphate synthase large subunit: Ferp_0317; carbamoyl-phosphate synthase small subunit: Ferp_0318.
Step 2: Carbamoyl phosphate => N-Carbamoyl-L-aspartate. Carbamoyl phosphate + L-Aspartate <=> Orthophosphate + N-Carbamoyl-L-aspartate (R01397, EC 2.1.3.2). Catalysed by aspartate carbamoyltransferase catalytic subunit: Ferp_0116; aspartate carbamoyltransferase regulatory subunit: Ferp_0115.
Step 3: N-Carbamoyl-L-aspartate => (S)-Dihydroorotate. (S)-Dihydroorotate + H2O <=> N-Carbamoyl-L-aspartate (R01993, EC 3.5.2.3). Catalysed by dihydroorotase: Ferp_1355.
Step 4: (S)-Dihydroorotate => Orotate. (S)-Dihydroorotate + NAD+ <=> Orotate + H+ + NADH (R01869, EC 1.3.1.14). Catalysed by dihydroorotate dehydrogenase electron transfer subunit: Ferp_0943; dihydroorotate dehydrogenase (NAD+) catalytic subunit: Ferp_0054.
Step 5: Orotate + 5-Phospho-alpha-D-ribose 1-diphosphate => Orotidine 5'-phosphate. Orotidine 5'-phosphate + Diphosphate <=> Orotate + 5-Phospho-alpha-D-ribose 1-diphosphate (R01870, EC 2.4.2.10). Catalysed by orotate phosphoribosyltransferase: Ferp_2013.
Step 6: Orotidine 5'-phosphate => UMP. Orotidine 5'-phosphate <=> UMP + CO2 (R00965, EC 4.1.1.23). Catalysed by orotidine-5'-phosphate decarboxylase: Ferp_0379.

[Reaction sequence 2]
Step 1: 5-Amino-6-(1-D-ribitylamino)uracil => 5-Amino-5-(4-hydroxybenzyl)-6-(D-ribitylimino)-5,6-dihydrouracil. 5-Amino-6-(1-D-ribitylamino)uracil + L-Tyrosine + S-Adenosyl-L-methionine <=> 5-Amino-5-(4-hydroxybenzyl)-6-(D-ribitylimino)-5,6-dihydrouracil + Iminoglycine + L-Methionine + 5'-Deoxyadenosine (R12161, EC 2.5.1.147). Catalysed by 5-amino-6-(D-ribitylamino)uracil---L-tyrosine 4-hydroxyphenyl transferase: Ferp_0003.
Step 2: 5-Amino-5-(4-hydroxybenzyl)-6-(D-ribitylimino)-5,6-dihydrouracil => 7,8-Didemethyl-8-hydroxy-5-deazariboflavin. 5-Amino-5-(4-hydroxybenzyl)-6-(D-ribitylimino)-5,6-dihydrouracil + S-Adenosyl-L-methionine <=> 7,8-Didemethyl-8-hydroxy-5-deazariboflavin + Ammonia + L-Methionine + 5'-Deoxyadenosine (R12162, EC 4.3.1.32). Catalysed by 7,8-didemethyl-8-hydroxy-5-deazariboflavin synthase: Ferp_0002.
Step 3: New starting compound: (2S)-2-Phospholactate => (2S)-Lactyl-2-diphospho-5'-guanosine. (2S)-2-Phospholactate + GTP <=> (2S)-Lactyl-2-diphospho-5'-guanosine + Diphosphate (R09397, EC 2.7.7.68). Catalysed by 2-phospho-L-lactate/phosphoenolpyruvate guanylyltransferase: Ferp_1821.
Step 4: (2S)-Lactyl-2-diphospho-5'-guanosine + 7,8-Didemethyl-8-hydroxy-5-deazariboflavin => Coenzyme F420-0. 7,8-Didemethyl-8-hydroxy-5-deazariboflavin + (2S)-Lactyl-2-diphospho-5'-guanosine <=> Coenzyme F420-0 + GMP (R09398, EC 2.7.8.28). Catalysed by LPPG:FO 2-phospho-L-lactate transferase: Ferp_0960.
Step 5: Coenzyme F420-0 => Coenzyme F420-1. Coenzyme F420-0 + GTP + L-Glutamate <=> Coenzyme F420-1 + GDP + Orthophosphate (R09399, EC 6.3.2.31). Catalysed by coenzyme F420-0:L-glutamate ligase / coenzyme F420-1:gamma-L-glutamate ligase: Ferp_0887.
Step 6: Coenzyme F420-1 => Coenzyme F420. Coenzyme F420-1 + GTP + L-Glutamate <=> Coenzyme F420 + GDP + Orthophosphate (R09400, EC 6.3.2.34). Catalysed by coenzyme F420-0:L-glutamate ligase / coenzyme F420-1:gamma-L-glutamate ligase: Ferp_0887.

[Reaction sequence 3]
Step 1: UMP <=> UDP. ATP + UMP <=> ADP + UDP (R00158, EC 2.7.4.22). Catalysed by uridylate kinase: Ferp_1101.
Step 2: UDP <=> UTP. ATP + UDP <=> ADP + UTP (R00156, EC 2.7.4.6). Catalysed by nucleoside-diphosphate kinase: Ferp_0618.
Step 3: UTP => CTP. ATP + UTP + Ammonia <=> ADP + Orthophosphate + CTP (R00571, EC 6.3.4.2). Catalysed by CTP synthase: Ferp_0383. Alternatively: ATP + UTP + L-Glutamine + H2O <=> ADP + Orthophosphate + CTP + L-Glutamate (R00573, EC 6.3.4.2). Catalysed by CTP synthase: Ferp_0383.
Step 4: CTP <=> CDP. ATP + CDP <=> ADP + CTP (R00570, EC 2.7.4.6). Catalysed by nucleoside-diphosphate kinase: Ferp_0618.

[Reaction sequence 4]
Step 1: GTP => (8S)-3',8-Cyclo-7,8-dihydroguanosine 5'-triphosphate. GTP + S-Adenosyl-L-methionine + Reduced acceptor <=> (8S)-3',8-Cyclo-7,8-dihydroguanosine 5'-triphosphate + 5'-Deoxyadenosine + L-Methionine + Acceptor (R09394, EC 4.1.99.22). Catalysed by GTP 3',8-cyclase: Ferp_1626.
Step 2: (8S)-3',8-Cyclo-7,8-dihydroguanosine 5'-triphosphate => Precursor Z. (8S)-3',8-Cyclo-7,8-dihydroguanosine 5'-triphosphate + H2O <=> Precursor Z + Diphosphate (R11372, EC 4.6.1.17). Catalysed by cyclic pyranopterin monophosphate synthase: Ferp_1765.
Step 3: Precursor Z => Molybdopterin. Precursor Z + 2 Thiocarboxy-[sulfur-carrier protein] <=> Molybdopterin + 2 Sulfur-carrier protein (R09395, EC 2.8.1.12). Catalysed by molybdopterin synthase catalytic subunit: Ferp_2282.
Step 4: Molybdopterin => Adenylated molybdopterin. ATP + Molybdopterin <=> Diphosphate + Adenylated molybdopterin (R09726, EC 2.7.7.75). Catalysed by molybdopterin adenylyltransferase: Ferp_1311.
Step 5: Adenylated molybdopterin => Molybdoenzyme molybdenum cofactor. Adenylated molybdopterin + Molybdate <=> Molybdoenzyme molybdenum cofactor + AMP + H2O (R09735, EC 2.10.1.1). Catalysed by molybdopterin molybdotransferase: Ferp_0752, Ferp_1948.

[Reaction sequence 5 (genes listed for only part of it)]
Step 1: Glycine + NAD+ => ADP-5-ethyl-4-methylthiazole-2-carboxylate. NAD+ + Glycine + Hydrogen sulfide <=> Nicotinamide + ADP-5-ethyl-4-methylthiazole-2-carboxylate + 3 H2O (R12026, EC 2.4.2.59). Catalysed by sulfide-dependent adenosine diphosphate thiazole synthase: Ferp_0628.
Step 2: ADP-5-ethyl-4-methylthiazole-2-carboxylate => 2-(2-Carboxy-4-methylthiazol-5-yl)ethyl phosphate. Reaction R10711. No gene is listed for this step.
Step 3: New starting compound: Aminoimidazole ribotide => 4-Amino-2-methyl-5-(phosphooxymethyl)pyrimidine. Aminoimidazole ribotide + S-Adenosyl-L-methionine <=> 4-Amino-2-methyl-5-(phosphooxymethyl)pyrimidine + 5'-Deoxyadenosine + L-Methionine + Formate + CO (R03472, EC 4.1.99.17). Catalysed by phosphomethylpyrimidine synthase: Ferp_2496.
Step 4: 4-Amino-2-methyl-5-(phosphooxymethyl)pyrimidine => 4-Amino-5-hydroxymethyl-2-methylpyrimidine diphosphate. ATP + 4-Amino-2-methyl-5-(phosphooxymethyl)pyrimidine <=> ADP + 4-Amino-5-hydroxymethyl-2-methylpyrimidine diphosphate (R04509, EC 2.7.4.7). Catalysed by hydroxymethylpyrimidine/phosphomethylpyrimidine kinase: Ferp_2142.
Step 5: 4-Amino-5-hydroxymethyl-2-methylpyrimidine diphosphate + 2-(2-Carboxy-4-methylthiazol-5-yl)ethyl phosphate => Thiamin monophosphate. 4-Amino-5-hydroxymethyl-2-methylpyrimidine diphosphate + 2-(2-Carboxy-4-methylthiazol-5-yl)ethyl phosphate <=> Thiamin monophosphate + Diphosphate + CO2 (R10712, EC 2.5.1.3). Catalysed by thiamine-phosphate pyrophosphorylase: Ferp_0240.
Step 6: Thiamin monophosphate => Thiamin diphosphate. ATP + Thiamin monophosphate <=> ADP + Thiamin diphosphate (R00617, EC 2.7.4.16). Catalysed by thiamine-monophosphate kinase: Ferp_2247.

[Reaction sequence 6]
Step 1: IMP => N6-(1,2-Dicarboxyethyl)-AMP. GTP + IMP + L-Aspartate <=> GDP + Orthophosphate + N6-(1,2-Dicarboxyethyl)-AMP (R01135, EC 6.3.4.4). Catalysed by adenylosuccinate synthase: Ferp_0385.
Step 2: N6-(1,2-Dicarboxyethyl)-AMP => AMP. N6-(1,2-Dicarboxyethyl)-AMP <=> Fumarate + AMP (R01083, EC 4.3.2.2). Catalysed by adenylosuccinate lyase: Ferp_2440.
Step 3: AMP => ADP. ATP + AMP <=> 2 ADP (R00127, EC 2.7.4.3). Catalysed by adenylate kinase: Ferp_1104; adenylate kinase: Ferp_1629.
Step 4: ADP => ATP. ATP + NDP <=> ADP + Nucleoside triphosphate (R00331, EC 2.7.4.6). Catalysed by nucleoside-diphosphate kinase: Ferp_0618.

[Reaction sequence 7 (genes listed for only part of it)]
Step 1: Uroporphyrinogen III => Precorrin 2. 2 S-Adenosyl-L-methionine + Uroporphyrinogen III <=> 2 S-Adenosyl-L-homocysteine + Precorrin 2 (R03194, EC 2.1.1.107). Catalysed by uroporphyrin-III C-methyltransferase: Ferp_1772, Ferp_2131.
Step 2: Precorrin 2 => Sirohydrochlorin. Precorrin 2 + NAD+ <=> Sirohydrochlorin + NADH + H+ (R03947, EC 1.3.1.76). Catalysed by precorrin-2 dehydrogenase: Ferp_0012.
Step 3: Sirohydrochlorin => Cobalt-sirohydrochlorin. Sirohydrochlorin + Cobalt ion <=> Cobalt-sirohydrochlorin + 2 H+ (R05807, EC 4.99.1.3). Catalysed by sirohydrochlorin cobaltochelatase: Ferp_0608.
Step 4: Cobalt-sirohydrochlorin => Cobalt-factor III. Cobalt-sirohydrochlorin + S-Adenosyl-L-methionine <=> Cobalt-factor III + S-Adenosyl-L-homocysteine (R05808, EC 2.1.1.151). Catalysed by precorrin-2/cobalt-factor-2 C20-methyltransferase: Ferp_2274.
Step 5: Cobalt-factor III => Cobalt-precorrin 4. S-Adenosyl-L-methionine + Cobalt-factor III + Reduced acceptor <=> S-Adenosyl-L-homocysteine + Cobalt-precorrin 4 + Acceptor (R11580, EC 2.1.1.272). Catalysed by precorrin-3B C17-methyltransferase / cobalt-factor III methyltransferase: Ferp_2277.
Step 6: Cobalt-precorrin 4 => Cobalt-precorrin 5A. Cobalt-precorrin 4 + S-Adenosyl-L-methionine <=> Cobalt-precorrin 5A + S-Adenosyl-L-homocysteine (R05810, EC 2.1.1.271). Catalysed by precorrin-4/cobalt-precorrin-4 C11-methyltransferase: Ferp_2275.
Step 7: Cobalt-precorrin 5A => Cobalt-precorrin 5B. Cobalt-precorrin 5A + H2O <=> Cobalt-precorrin 5B + Acetaldehyde (R07772, EC 3.7.1.12). Catalysed by cobalt-precorrin 5A hydrolase: Ferp_2276.
Step 8: Cobalt-precorrin 5B => Cobalt-precorrin 6. Cobalt-precorrin 5B + S-Adenosyl-L-methionine <=> Cobalt-precorrin 6 + S-Adenosyl-L-homocysteine (R07773, EC 2.1.1.195). Catalysed by cobalt-precorrin-5B (C1)-methyltransferase: Ferp_2279.
Step 9: Cobalt-precorrin 6 => Cobalt-dihydro-precorrin 6. Reaction R05812. No gene is listed for this step.
Step 10: Cobalt-dihydro-precorrin 6 => Cobalt-precorrin 7. Cobalt-dihydro-precorrin 6 + S-Adenosyl-L-methionine <=> Cobalt-precorrin 7 + S-Adenosyl-L-homocysteine + CO2 (R07774, EC 2.1.1.196). Catalysed by cobalt-precorrin-6B (C15)-methyltransferase: Ferp_2273.
Step 11: Cobalt-precorrin 7 => Cobalt-precorrin 8. Cobalt-precorrin 7 + S-Adenosyl-L-methionine <=> Cobalt-precorrin 8 + S-Adenosyl-L-homocysteine (R07775, EC 2.1.1.289). Catalysed by cobalt-precorrin-7 (C5)-methyltransferase: Ferp_2280.
Step 12: Cobalt-precorrin 8 <=> Cobyrinate (R05814, EC 5.4.99.60). Catalysed by precorrin-8X/cobalt-precorrin-8 methylmutase: Ferp_2278.
Step 13: Cobyrinate => Cob(II)yrinate a,c diamide. Cobyrinate + 2 L-Glutamine + 2 ATP + 2 H2O <=> Cob(II)yrinate a,c diamide + 2 L-Glutamate + 2 ADP + 2 Orthophosphate (R05815, EC 6.3.5.11). Catalysed by cobyrinic acid a,c-diamide synthase: Ferp_1878.

[Reaction sequence 8 (genes listed for only part of it)]
Step 1: L-Glutamyl-tRNA(Glu) => (S)-4-Amino-5-oxopentanoate. L-Glutamyl-tRNA(Glu) + NADPH + H+ <=> (S)-4-Amino-5-oxopentanoate + tRNA(Glu) + NADP+ (R04109, EC 1.2.1.70). Catalysed by glutamyl-tRNA reductase: Ferp_1768.
Step 2: (S)-4-Amino-5-oxopentanoate => 5-Aminolevulinate. 5-Aminolevulinate <=> (S)-4-Amino-5-oxopentanoate (R02272, EC 5.4.3.8). Catalysed by glutamate-1-semialdehyde 2,1-aminomutase: Ferp_1134, Ferp_1770.
Step 3: 5-Aminolevulinate => Porphobilinogen. 2 5-Aminolevulinate <=> Porphobilinogen + 2 H2O (R00036, EC 4.2.1.24). Catalysed by porphobilinogen synthase: Ferp_1769.
Step 4: Porphobilinogen => Hydroxymethylbilane. 4 Porphobilinogen + H2O <=> Hydroxymethylbilane + 4 Ammonia (R00084, EC 2.5.1.61). Catalysed by hydroxymethylbilane synthase: Ferp_1771.
Step 5: Hydroxymethylbilane => Uroporphyrinogen III. Hydroxymethylbilane <=> Uroporphyrinogen III + H2O (R03165, EC 4.2.1.75). Catalysed by uroporphyrinogen-III synthase: Ferp_0917.
Step 6: Uroporphyrinogen III => Precorrin 2. Reaction R03194 (Ferp_1772, Ferp_2131), as in step 1 of reaction sequence 7.
Step 7: Precorrin 2 => Sirohydrochlorin. Reaction R03947 (Ferp_0012), as in step 2 of reaction sequence 7.
Step 8: Sirohydrochlorin => Siroheme. Reaction R02864. No gene is listed for this step.

[Reaction sequence 9 (genes listed for only part of it)]
Step 1: GTP => 2,5-Diamino-6-(5-phospho-D-ribosylamino)pyrimidin-4(3H)-one. GTP + 4 H2O <=> Formate + 2,5-Diamino-6-(5-phospho-D-ribosylamino)pyrimidin-4(3H)-one + 2 Orthophosphate (R00425, EC 3.5.4.25). Catalysed by 3,4-dihydroxy 2-butanone 4-phosphate synthase / GTP cyclohydrolase II: Ferp_1619.
Step 2: 2,5-Diamino-6-(5-phospho-D-ribosylamino)pyrimidin-4(3H)-one => 2,5-Diamino-6-(5-phospho-D-ribitylamino)pyrimidin-4(3H)-one. 2,5-Diamino-6-(5-phospho-D-ribosylamino)pyrimidin-4(3H)-one + NADH + H+ <=> 2,5-Diamino-6-(5-phospho-D-ribitylamino)pyrimidin-4(3H)-one + NAD+ (R09375, EC 1.1.1.302). Catalysed by 2,5-diamino-6-(ribosylamino)-4(3H)-pyrimidinone 5'-phosphate reductase: Ferp_1264. Alternatively: 2,5-Diamino-6-(5-phospho-D-ribosylamino)pyrimidin-4(3H)-one + NADPH + H+ <=> 2,5-Diamino-6-(5-phospho-D-ribitylamino)pyrimidin-4(3H)-one + NADP+ (R09376, EC 1.1.1.302). Catalysed by 2,5-diamino-6-(ribosylamino)-4(3H)-pyrimidinone 5'-phosphate reductase: Ferp_1264.
Step 3: 2,5-Diamino-6-(5-phospho-D-ribitylamino)pyrimidin-4(3H)-one => 5-Amino-6-(5'-phospho-D-ribitylamino)uracil. Reaction R09377. No gene is listed for this step.
Step 4: 5-Amino-6-(5'-phospho-D-ribitylamino)uracil => 5-Amino-6-(1-D-ribitylamino)uracil. Reaction R07280. No gene is listed for this step.
Step 5: New starting compound: D-Ribulose 5-phosphate => L-3,4-Dihydroxybutan-2-one 4-phosphate. D-Ribulose 5-phosphate <=> L-3,4-Dihydroxybutan-2-one 4-phosphate + Formate (R07281, EC 4.1.99.12). Catalysed by 3,4-dihydroxy 2-butanone 4-phosphate synthase: Ferp_0919; 3,4-dihydroxy 2-butanone 4-phosphate synthase / GTP cyclohydrolase II: Ferp_1619.
Step 6: 5-Amino-6-(1-D-ribitylamino)uracil + L-3,4-Dihydroxybutan-2-one 4-phosphate => 6,7-Dimethyl-8-(D-ribityl)lumazine. 5-Amino-6-(1-D-ribitylamino)uracil + L-3,4-Dihydroxybutan-2-one 4-phosphate <=> 6,7-Dimethyl-8-(D-ribityl)lumazine + 2 H2O + Orthophosphate (R04457, EC 2.5.1.78). Catalysed by 6,7-dimethyl-8-ribityllumazine synthase: Ferp_2447.
Step 7: 6,7-Dimethyl-8-(D-ribityl)lumazine => Riboflavin. 2 6,7-Dimethyl-8-(D-ribityl)lumazine <=> Riboflavin + 5-Amino-6-(1-D-ribitylamino)uracil (R00066, EC 2.5.1.9). Catalysed by riboflavin synthase: Ferp_2204.
Step 8: Riboflavin => FMN. Reaction R00549. No gene is listed for this step.
Step 9: FMN => FAD. Reaction R00161. No gene is listed for this step.

[Reaction sequence 10 (genes listed for only part of it)]
Step 1: 3-Methyl-2-oxobutanoic acid => 2-Dehydropantoate. Reaction R01226. No gene is listed for this step.
Step 2: 2-Dehydropantoate => (R)-Pantoate. (R)-Pantoate + NADP+ <=> 2-Dehydropantoate + NADPH + H+ (R02472, EC 1.1.1.169). Catalysed by 2-dehydropantoate 2-reductase: Ferp_1028, Ferp_1249.
Step 3: (R)-Pantoate => (R)-4-Phosphopantoate. ATP + (R)-Pantoate <=> ADP + (R)-4-Phosphopantoate (R09378, EC 2.7.1.169). Catalysed by pantoate kinase: Ferp_0142.
Step 4: (R)-4-Phosphopantoate => D-4'-Phosphopantothenate. ATP + (R)-4-Phosphopantoate + beta-Alanine <=> AMP + Diphosphate + D-4'-Phosphopantothenate (R09379, EC 6.3.2.36). Catalysed by 4-phosphopantoate---beta-alanine ligase: Ferp_1528.
Step 5: D-4'-Phosphopantothenate => (R)-4'-Phosphopantothenoyl-L-cysteine. CTP + D-4'-Phosphopantothenate + L-Cysteine <=> CMP + Diphosphate + (R)-4'-Phosphopantothenoyl-L-cysteine (R04231, EC 6.3.2.5). Catalysed by phosphopantothenoylcysteine decarboxylase / phosphopantothenate---cysteine ligase: Ferp_0141.
Step 6: (R)-4'-Phosphopantothenoyl-L-cysteine => Pantetheine 4'-phosphate. (R)-4'-Phosphopantothenoyl-L-cysteine <=> Pantetheine 4'-phosphate + CO2 (R03269, EC 4.1.1.36). Catalysed by phosphopantothenoylcysteine decarboxylase / phosphopantothenate---cysteine ligase: Ferp_0141.
Step 7: Pantetheine 4'-phosphate => Dephospho-CoA. ATP + Pantetheine 4'-phosphate <=> Diphosphate + Dephospho-CoA (R03035, EC 2.7.7.3). Catalysed by pantetheine-phosphate adenylyltransferase: Ferp_2007.
Step 8: Dephospho-CoA => CoA. GTP + Dephospho-CoA <=> GDP + CoA (R12608, EC 2.7.1.237). Catalysed by GTP-dependent dephospho-CoA kinase: Ferp_2227.

[Reaction sequence 11 (genes listed for only part of it)]
Step 1: Uroporphyrinogen III => Precorrin 2. Reaction R03194 (Ferp_1772, Ferp_2131), as in step 1 of reaction sequence 7.
Step 2: Precorrin 2 => Precorrin 3A. S-Adenosyl-L-methionine + Precorrin 2 <=> S-Adenosyl-L-homocysteine + Precorrin 3A + H+ (R03948, EC 2.1.1.130). Catalysed by precorrin-2/cobalt-factor-2 C20-methyltransferase: Ferp_2274.
Step 3: Precorrin 3A => Precorrin 3B. Reaction R05217. No gene is listed for this step.
Step 4: Precorrin 3B => Precorrin 4. S-Adenosyl-L-methionine + Precorrin 3B <=> S-Adenosyl-L-homocysteine + Precorrin 4 (R05180, EC 2.1.1.131). Catalysed by precorrin-3B C17-methyltransferase / cobalt-factor III methyltransferase: Ferp_2277.
Step 5: Precorrin 4 => Precorrin 5. S-Adenosyl-L-methionine + Precorrin 4 <=> S-Adenosyl-L-homocysteine + Precorrin 5 (R05181, EC 2.1.1.133). Catalysed by precorrin-4/cobalt-precorrin-4 C11-methyltransferase: Ferp_2275.
Step 6: Precorrin 5 => Precorrin 6X. Reaction R05219. No gene is listed for this step.
Step 7: Precorrin 6X => Precorrin 6Y. Reaction R05150. No gene is listed for this step.
Step 8: Precorrin 6Y => Precorrin 8X. Reaction R05149. No gene is listed for this step.
Step 9: Precorrin 8X <=> Hydrogenobyrinate (R05177, EC 5.4.99.61). Catalysed by precorrin-8X/cobalt-precorrin-8 methylmutase: Ferp_2278.
Step 10: Hydrogenobyrinate => Hydrogenobyrinate a,c diamide. Hydrogenobyrinate + 2 L-Glutamine + 2 ATP + 2 H2O <=> Hydrogenobyrinate a,c diamide + 2 Orthophosphate + 2 L-Glutamate + 2 ADP (R05224, EC 6.3.5.9). Catalysed by cobyrinic acid a,c-diamide synthase: Ferp_1878.
Step 11: Hydrogenobyrinate a,c diamide => Cob(II)yrinate a,c diamide. Reaction R05227. No gene is listed for this step.

[Reaction sequence 12 (genes listed for only part of it)]
Step 1: L-Aspartate => Iminoaspartate. L-Aspartate + NAD+ <=> Iminoaspartate + NADH + H+ (R07410, EC 1.4.1.21). Catalysed by aspartate dehydrogenase: Ferp_0170. Alternatively: L-Aspartate + NADP+ <=> Iminoaspartate + NADPH + H+ (R07407, EC 1.4.1.21). Catalysed by aspartate dehydrogenase: Ferp_0170.
Step 2: Iminoaspartate => Quinolinate. Quinolinate + 2 H2O + Orthophosphate <=> Iminoaspartate + Glycerone phosphate (R04292, EC 2.5.1.72). Catalysed by quinolinate synthase: Ferp_0169.
Step 3: Quinolinate => Nicotinate D-ribonucleotide. Nicotinate D-ribonucleotide + Diphosphate + CO2 <=> Quinolinate + 5-Phospho-alpha-D-ribose 1-diphosphate (R03348, EC 2.4.2.19). Catalysed by nicotinate-nucleotide pyrophosphorylase (carboxylating): Ferp_0168.
Step 4: Nicotinate D-ribonucleotide => Deamino-NAD+. Reaction R03005. No gene is listed for this step.
Step 5: Deamino-NAD+ => NAD+. ATP + Deamino-NAD+ + Ammonia <=> AMP + Diphosphate + NAD+ (R00189, EC 6.3.1.5). Catalysed by NAD+ synthase: Ferp_0725.

[Reaction sequence 13 (genes listed for only part of it)]
Step 1: Cob(II)yrinate a,c diamide => Adenosyl cobyrinate a,c diamide. 2 ATP + 2 Cob(II)yrinate a,c diamide + [Reduced NADPH---hemoprotein reductase] <=> 2 Triphosphate + 2 Adenosyl cobyrinate a,c diamide + [Oxidized NADPH---hemoprotein reductase] (R12184, EC 2.5.1.17). Catalysed by cob(I)alamin adenosyltransferase: Ferp_1753.
Step 2: Adenosyl cobyrinate a,c diamide => Adenosyl cobyrinate hexaamide. Adenosyl cobyrinate a,c diamide + 4 L-Glutamine + 4 ATP + 4 H2O <=> Adenosyl cobyrinate hexaamide + 4 L-Glutamate + 4 Orthophosphate + 4 ADP (R05225, EC 6.3.5.10). Catalysed by adenosylcobyric acid synthase: Ferp_1800.
Step 3: Adenosyl cobyrinate hexaamide => Adenosyl cobinamide. ATP + Adenosyl cobyrinate hexaamide + (R)-1-Aminopropan-2-ol <=> ADP + Orthophosphate + Adenosyl cobinamide (R07302, EC 6.3.1.10). Catalysed by adenosylcobinamide-phosphate synthase: Ferp_1356.
Step 4: Adenosyl cobinamide => Adenosyl cobinamide phosphate. Reaction R05221 or R06558. No gene is listed for this step.
  Alternative to steps 3-4: Adenosyl cobyrinate hexaamide => Adenosyl cobinamide phosphate. Adenosyl cobyrinate hexaamide + D-1-Aminopropan-2-ol O-phosphate + ATP <=> Adenosyl cobinamide phosphate + ADP + Orthophosphate (R06529, EC 6.3.1.10). Catalysed by adenosylcobinamide-phosphate synthase: Ferp_1356.
Step 5: Adenosyl cobinamide phosphate => Adenosine-GDP-cobinamide. Reaction R05222. No gene is listed for this step.
Step 6: New starting compound: Dimethylbenzimidazole => N1-(5-Phospho-alpha-D-ribosyl)-5,6-dimethylbenzimidazole. Reaction R04148. No gene is listed for this step.
Step 7: N1-(5-Phospho-alpha-D-ribosyl)-5,6-dimethylbenzimidazole => alpha-Ribazole. Reaction R04594. No gene is listed for this step.
Step 8: Adenosine-GDP-cobinamide + alpha-Ribazole => Cobamide coenzyme. Cobamide coenzyme + GMP <=> Adenosine-GDP-cobinamide + alpha-Ribazole (R05223, EC 2.7.8.26). Catalysed by adenosylcobinamide-GDP ribazoletransferase: Ferp_1974.

[Reaction sequence 14 (genes listed for only part of it)]
Step 1: D-Glyceraldehyde 3-phosphate => (5-Formylfuran-3-yl)methyl phosphate. (5-Formylfuran-3-yl)methyl phosphate + Orthophosphate + 2 H2O <=> 2 D-Glyceraldehyde 3-phosphate (R10935, EC 4.2.3.153). Catalysed by (5-formylfuran-3-yl)methyl phosphate synthase: Ferp_0372.
Step 2: (5-Formylfuran-3-yl)methyl phosphate => [5-(Aminomethyl)furan-3-yl]methyl phosphate. Reaction R11038. No gene is listed for this step.
Step 3: [5-(Aminomethyl)furan-3-yl]methyl phosphate => [5-(Aminomethyl)furan-3-yl]methyl diphosphate. [5-(Aminomethyl)furan-3-yl]methyl phosphate + ATP <=> [5-(Aminomethyl)furan-3-yl]methyl diphosphate + ADP (R11039, EC 2.7.4.31). Catalysed by 5-(aminomethyl)-3-furanmethanol phosphate kinase: Ferp_0818.
Step 4: New starting compound: L-Tyrosine => Tyramine. L-Tyrosine <=> Tyramine + CO2 (R00736, EC 4.1.1.25). Catalysed by tyrosine decarboxylase / aspartate 1-decarboxylase: Ferp_1624.
Step 5: Tyramine => gamma-Glutamyltyramine. ATP + Tyramine + L-Glutamate <=> ADP + Orthophosphate + gamma-Glutamyltyramine (R10902, EC 6.3.4.24). Catalysed by tyramine---L-glutamate ligase: Ferp_2285.
Step 6: [5-(Aminomethyl)furan-3-yl]methyl diphosphate + gamma-Glutamyltyramine => (4-{4-[2-(gamma-L-Glutamylamino)ethyl]phenoxymethyl}furan-2-yl)methanamine. [5-(Aminomethyl)furan-3-yl]methyl diphosphate + gamma-Glutamyltyramine <=> (4-{4-[2-(gamma-L-Glutamylamino)ethyl]phenoxymethyl}furan-2-yl)methanamine + Diphosphate (R11040, EC 2.5.1.131). Catalysed by (4-(4-[2-(gamma-L-glutamylamino)ethyl]phenoxymethyl)furan-2-yl)methanamine synthase: Ferp_0819.

[Reaction sequence 15 (genes listed for only part of it)]
Step 1: Chorismate => 3-[(1-Carboxyvinyl)oxy]benzoate. Chorismate <=> 3-[(1-Carboxyvinyl)oxy]benzoate + H2O (R10666, EC 4.2.1.151). Catalysed by chorismate dehydratase: Ferp_1893.
Step 2: 3-[(1-Carboxyvinyl)oxy]benzoate => 6-Amino-6-deoxyfutalosine. S-Adenosyl-L-methionine + 3-[(1-Carboxyvinyl)oxy]benzoate + H2O <=> 6-Amino-6-deoxyfutalosine + L-Methionine + HCO3- (R10667, EC 2.5.1.120). Catalysed by aminodeoxyfutalosine synthase: Ferp_1892.
Step 3: 6-Amino-6-deoxyfutalosine => Dehypoxanthine futalosine. Reaction R10668. No gene is listed for this step.
Step 4: Dehypoxanthine futalosine => Cyclic dehypoxanthine futalosine. Dehypoxanthine futalosine + S-Adenosyl-L-methionine <=> Cyclic dehypoxanthine futalosine + 5'-Deoxyadenosine + L-Methionine (R08588, EC 1.21.98.1). Catalysed by cyclic dehypoxanthinyl futalosine synthase: Ferp_1894.
Step 5: Cyclic dehypoxanthine futalosine => 1,4-Dihydroxy-6-naphthoate. Cyclic dehypoxanthine futalosine <=> 1,4-Dihydroxy-6-naphthoate + Glycerone (R08589, EC 4.1.99.29). Catalysed by 5,8-dihydroxy-2-naphthoate synthase: Ferp_2294.

[Reaction sequence 16 (genes listed for only part of it)]
Step 1: Siroheme => 12,18-Didecarboxysiroheme. Reaction R12000. No gene is listed for this step.
Step 2: 12,18-Didecarboxysiroheme <=> Fe-coproporphyrin III (R12001). Catalysed by Fe-coproporphyrin III synthase: Ferp_1386.
Step 3: Fe-coproporphyrin III => Heme. Fe-coproporphyrin III + 2 S-Adenosyl-L-methionine <=> Heme + 2 CO2 + 2 5'-Deoxyadenosine + 2 L-Methionine (R12002, EC 1.3.98.6). Catalysed by AdoMet-dependent heme synthase: Ferp_2134.

[Further reactions]
  L-Glutamate => L-Glutamyl-tRNA(Glu). tRNA(Glu) + L-Glutamate + ATP <=> L-Glutamyl-tRNA(Glu) + Diphosphate + AMP (R05578, EC 6.1.1.17). Catalysed by glutamyl-tRNA synthetase: Ferp_1501.
  Adenylyl-[sulfur-carrier protein] => Thiocarboxy-[sulfur-carrier protein]. [Enzyme]-S-sulfanylcysteine + Adenylyl-[sulfur-carrier protein] + Reduced acceptor <=> AMP + Thiocarboxy-[sulfur-carrier protein] + [Enzyme]-cysteine + Acceptor (R07461, EC 2.8.1.4). Catalysed by tRNA uracil 4-sulfurtransferase: Ferp_2025.
  4-Hydroxybenzoate + all-trans-Polyprenyl diphosphate => 4-Hydroxy-3-polyprenylbenzoate. all-trans-Polyprenyl diphosphate + 4-Hydroxybenzoate <=> 4-Hydroxy-3-polyprenylbenzoate + Diphosphate (R05000, EC 2.5.1.39). Catalysed by 4-hydroxybenzoate polyprenyltransferase: Ferp_1933.
  4-Hydroxy-3-polyprenylbenzoate => 2-Polyprenylphenol. 2-Polyprenylphenol + CO2 <=> 4-Hydroxy-3-polyprenylbenzoate (R04985, EC 4.1.1.98). Catalysed by 4-hydroxy-3-polyprenylbenzoate decarboxylase: Ferp_1630; flavin prenyltransferase: Ferp_0092.
  D-Fructose 6-phosphate => D-Mannose 6-phosphate. D-Mannose 6-phosphate <=> D-Fructose 6-phosphate (R00772, EC 5.3.1.8). Catalysed by mannose-6-phosphate isomerase: Ferp_1660.
  D-Glucose 1-phosphate => UDP-glucose. UTP + D-Glucose 1-phosphate <=> Diphosphate + UDP-glucose (R00289, EC 2.7.7.9). Catalysed by UTP--glucose-1-phosphate uridylyltransferase: Ferp_2387.
  UDP-glucose => UDP-glucuronate. UDP-glucose + H2O + 2 NAD+ <=> UDP-glucuronate + 2 NADH + 2 H+ (R00286, EC 1.1.1.22). Catalysed by UDPglucose 6-dehydrogenase: Ferp_2384.
  L-Valine <=> 3-Methyl-2-oxobutanoic acid. L-Valine + 2-Oxoglutarate <=> 3-Methyl-2-oxobutanoic acid + L-Glutamate (R01214, EC 2.6.1.42). Catalysed by branched-chain amino acid aminotransferase: Ferp_0064.
  L-Aspartate => beta-Alanine. L-Aspartate <=> beta-Alanine + CO2 (R00489, EC 4.1.1.11). Catalysed by tyrosine decarboxylase / aspartate 1-decarboxylase: Ferp_1624.
  Tetrahydrofolate => 5,10-Methylenetetrahydrofolate. 5,10-Methylenetetrahydrofolate + Glycine + H2O <=> Tetrahydrofolate + L-Serine (R00945, EC 2.1.2.1). Catalysed by glycine hydroxymethyltransferase: Ferp_1734.
  D-Ribose 5-phosphate + D-Glyceraldehyde 3-phosphate + L-Glutamine => Pyridoxal phosphate. D-Ribose 5-phosphate + D-Glyceraldehyde 3-phosphate + L-Glutamine <=> Pyridoxal phosphate + L-Glutamate + 3 H2O + Orthophosphate (R10089, EC 4.3.3.6). Catalysed by pyridoxal 5'-phosphate synthase pdxS subunit: Ferp_2002; pyridoxal 5'-phosphate synthase pdxT subunit: Ferp_2003.
  Phylloquinone => Phylloquinol. Phylloquinone + NADH + H+ <=> Phylloquinol + NAD+ (R03816, EC 1.6.5.2). Catalysed by NAD(P)H dehydrogenase (quinone): Ferp_1412.
  Heme => Heme O. Heme + H2O + trans,trans-Farnesyl diphosphate <=> Heme O + Diphosphate (R07411, EC 2.5.1.141). Catalysed by heme o synthase: Ferp_1339.
  7,8-Dihydroneopterin 3'-triphosphate => 6-Pyruvoyltetrahydropterin. 7,8-Dihydroneopterin 3'-triphosphate <=> 6-Pyruvoyltetrahydropterin + Triphosphate (R04286, EC 4.2.3.12). Catalysed by 6-pyruvoyltetrahydropterin/6-carboxytetrahydropterin synthase: Ferp_1440.
  4-Methyl-5-(2-phosphooxyethyl)thiazole + 4-Amino-5-hydroxymethyl-2-methylpyrimidine diphosphate => Thiamin monophosphate. 4-Amino-5-hydroxymethyl-2-methylpyrimidine diphosphate + 4-Methyl-5-(2-phosphooxyethyl)thiazole <=> Diphosphate + Thiamin monophosphate (R03223, EC 2.5.1.3). Catalysed by thiamine-phosphate pyrophosphorylase: Ferp_0240.
  Menaquinone => Menaquinol. Menaquinone + H+ + NADH <=> Menaquinol + NAD+ (R02964, EC 1.6.5.2). Catalysed by NAD(P)H dehydrogenase (quinone): Ferp_1412.
  NAD+ => NADP+. ATP + NAD+ <=> ADP + NADP+ (R00104, EC 2.7.1.23). Catalysed by NAD+ kinase: Ferp_0897.
  4-Amino-5-hydroxymethyl-2-methylpyrimidine => 4-Amino-2-methyl-5-(phosphooxymethyl)pyrimidine. ATP + 4-Amino-5-hydroxymethyl-2-methylpyrimidine <=> ADP + 4-Amino-2-methyl-5-(phosphooxymethyl)pyrimidine (R03471, EC 2.7.1.49). Catalysed by hydroxymethylpyrimidine/phosphomethylpyrimidine kinase: Ferp_2142.
  L-Methionine => S-Adenosyl-L-methionine. Orthophosphate + Diphosphate + S-Adenosyl-L-methionine <=> ATP + L-Methionine + H2O (R00177, EC 2.5.1.6). Catalysed by S-adenosylmethionine synthetase: Ferp_1054.
  Nicotinate => Nicotinate D-ribonucleotide. Nicotinate D-ribonucleotide + Diphosphate + ADP + Orthophosphate <=> Nicotinate + 5-Phospho-alpha-D-ribose 1-diphosphate + ATP + H2O + H+ (R01724, EC 6.3.4.21). Catalysed by nicotinate phosphoribosyltransferase: Ferp_1521.
  Cob(I)alamin => Cobamide coenzyme. ATP + Cob(I)alamin <=> Triphosphate + Cobamide coenzyme (R01492, EC 2.5.1.17). Catalysed by cob(I)alamin adenosyltransferase: Ferp_1753.
  L-Cysteine => [Enzyme]-S-sulfanylcysteine. [Enzyme]-cysteine + L-Cysteine <=> [Enzyme]-S-sulfanylcysteine + L-Alanine (R07460, EC 2.8.1.7). Catalysed by cysteine desulfurase: Ferp_1122.

Name of this pathway: Biosynthesis of cofactors - Ferroglobus placidus
KEGG pathway fpl01240
Class: Pathway map

[Modules complete in this genome]
  Adenine ribonucleotide biosynthesis, IMP => ADP,ATP (M00049)
  De novo pyrimidine biosynthesis, glutamine (+ PRPP) => UMP (M00051)
  Pyrimidine ribonucleotide biosynthesis, UMP => UDP/UTP,CDP/CTP (M00052)
  F420 biosynthesis, archaea (M00378)
  Molybdenum cofactor biosynthesis, GTP => molybdenum cofactor (M00880)
  Pyridoxal phosphate biosynthesis, R5P + glyceraldehyde-3P + glutamine => pyridoxal-P (M00916)
  Thiamine biosynthesis, archaea, AIR (+ NAD+) => TMP/TPP (M00896)
